Generated by homology with MetaCyc database (JunGeng/Microbiota-D3): UTP and CTP de novo biosynthesis
Organism: Parasutterella excrementihominis YIT 11859
3 reactions and 4 genes.

reaction | equation | compartment | EC | gene rule | PMID
UMP kinase | ATP + UMP -> ADP + UDP | system | 2.7.4.22, 2.7.4.14 | pyrH | -
UDP kinase | ATP + UDP -> ADP + UTP | system | 2.7.4.6 | ndk or adk | -
CTP synthetase;CTP synthase | ATP + L-glutamine + UTP + H2O -> ADP + CTP + L-glutamate + 2 H+ + phosphate | system | 6.3.4.2 | HMPREF9439_RS00500 | -